# Cardiolipin Biosynthesis CL(14:0/15:0/i-16:0/20:0) (SMP0627630)

Organism: Rattus norvegicus
Category: Metabolite Pathway / Metabolic
Propagated by homology from SMP0199569

## Description
Cardiolipin (CL) is an important component of the inner mitochondrial membrane where it constitutes about 20% of the total lipid composition. It is essential for the optimal function of numerous enzymes that are involved in mitochondrial energy metabolism (Wikipedia). Cardiolipin biosynthesis occurs mainly in the mitochondria, but there also exists an alternative synthesis route for CDP-diacylglycerol that takes place in the endoplasmic reticulum. This second route may supplement this pathway. All membrane-localized enzymes are coloured dark green in the image. First, dihydroxyacetone phosphate (or glycerone phosphate) from glycolysis is used by the cytosolic enzyme glycerol-3-phosphate dehydrogenase [NAD(+)] to synthesize sn-glycerol 3-phosphate. Second, the mitochondrial outer membrane enzyme glycerol-3-phosphate acyltransferase esterifies an acyl-group to the sn-1 position of sn-glycerol 3-phosphate to form 1-acyl-sn-glycerol 3-phosphate (lysophosphatidic acid or LPA). Third, the enzyme 1-acyl-sn-glycerol-3-phosphate acyltransferase converts LPA into phosphatidic acid (PA or 1,2-diacyl-sn-glycerol 3-phosphate) by esterifying an acyl-group to the sn-2 position of the glycerol backbone. PA is then transferred to the inner mitochondrial membrane to continue cardiolipin synthesis. Fourth, magnesium-dependent phosphatidate cytidylyltransferase catalyzes the conversion of PA into CDP-diacylglycerol. Fifth, CDP-diacylglycerol--glycerol-3-phosphate 3-phosphatidyltransferase synthesizes phosphatidylglycerophosphate (PGP). Sixth, phosphatidylglycerophosphatase and protein-tyrosine phosphatase dephosphorylates PGP to form phosphatidylglycerol (PG). Last, cardiolipin synthase catalyzes the synthesis of cardiolipin by transferring a phosphatidyl group from a second CDP-diacylglycerol to PG. It requires a divalent metal cation cofactor.

## References
PMID 15057822, PMID 22673903, PMID 15489334, PMID 15632090